O-glycan metabolism in Homo sapiens
Subsystem of blankName (saracardoso/Metabolic_Models), a genome-scale metabolic model of Homo sapiens. It holds 19 reactions and 33 genes.

reaction | equation | compartment | EC | gene rule | PMID
MAR07197 | [protein] + serine => [protein]-L-serine + H2O | cytosol | - | - | - Closed in the default model.
MAR07436 | [protein]-L-serine + UDP-N-acetyl-D-galactosamine => H+ + Tn-antigen + UDP | Golgi apparatus | 2.4.1.41 | GALNT16 or GALNTL5 or GALNT7 or GALNT18 or GALNT3 or GALNT12 or GALNT8 or GALNT15 or GALNT5 or GALNT6 or GALNT1 or GALNT2 or GALNT13 or GALNT14 or GALNT10 or GALNTL6 or GALNT11 or GALNT9 or GALNT17 or GALNT4 or POC1B-GALNT4 | -
MAR07174 | Tn-antigen + UDP-N-acetylglucosamine => core 3 + H+ + UDP | Golgi apparatus | 2.4.1.147 | B3GNT6 | -
MAR07175 | core 3 + UDP-N-acetylglucosamine => core 4 + H+ + UDP | Golgi apparatus | 2.4.1.148 | GCNT3 or B3GNT6 | -
MAR07180 | Tn-antigen + UDP-N-acetylglucosamine => G00031 + H+ + UDP | Golgi apparatus | 2.4.1.102 | GCNT3 or GCNT4 or GCNT1 | -
MAR07181 | G00031 + UDP-galactose => G00032 + H+ + UDP | Golgi apparatus | 2.4.1.- | B4GALT5 | -
MAR07183 | CMP-N-acetylneuraminate + Tn-antigen => CMP + H+ + sialyl-Tn antigen | Golgi apparatus | 2.4.99.3 | ST6GALNAC1 | -
MAR07438 | Tn-antigen + UDP-galactose => H+ + T-antigen + UDP | Golgi apparatus | 2.4.1.122 | C1GALT1 or C1GALT1C1 | -
MAR07171 | CMP-N-acetylneuraminate + T-antigen => CMP + H+ + sialyl-T antigen | Golgi apparatus | 2.4.99.4 | ST3GAL1 or ST3GAL4 or ST3GAL2 | -
MAR07172 | CMP-N-acetylneuraminate + sialyl-T antigen => CMP + disialyl-T antigen + H+ | Golgi apparatus | 2.4.99.3 | ST6GALNAC1 | -
MAR07440 | T-antigen + UDP-N-acetylglucosamine => core 2 + H+ + UDP | Golgi apparatus | 2.4.1.102 | GCNT3 or GCNT4 or GCNT1 | - Closed in the default model.
MAR08255 | core 2 + UDP-N-acetylglucosamine => glcnac-alpha-1,4-core 2 + H+ + UDP | Golgi apparatus | 2.4.1.- | A4GNT | - Closed in the default model.
MAR08254 | T-antigen + UDP-N-acetylglucosamine => glcnac-alpha-1,4-core 1 + H+ + UDP | Golgi apparatus | 2.4.1.- | A4GNT | - Closed in the default model.
MAR08256 | Tn-antigen + UDP-N-acetyl-D-galactosamine => core 5 + H+ + UDP | Golgi apparatus | - | - | - Closed in the default model.
MAR08257 | Tn-antigen + UDP-N-acetylglucosamine => core 6 + H+ + UDP | Golgi apparatus | - | GCNT1 | -
MAR08258 | core 6 + UDP-galactose => F1alpha + H+ + UDP | Golgi apparatus | - | - | -
MAR08260 | Tn-antigen + UDP-N-acetyl-D-galactosamine => core 7 + H+ + UDP | Golgi apparatus | - | - | - Closed in the default model.
MAR08261 | Tn-antigen + UDP-galactose => core 8 + H+ + UDP | Golgi apparatus | - | - | - Closed in the default model.
Galnac Transferase, Golgi Apparatus | UDP-N-acetyl-D-galactosamine + Protein-Linked Serine Or Threonine Residue (O-Glycosylation Site) => H+ + Tn-antigen + UDP | Golgi apparatus | 2.4.1.41 | GALNT7 or GALNT3 or GALNT12 or GALNT8 or GALNT15 or GALNT5 or GALNT6 or GALNT1 or GALNT2 or GALNT13 or GALNT14 or GALNT10 or GALNT11 or GALNT9 or GALNT4 | 10767557, 12417297, 12507512, 12634319, 15147861, 9765313 Closed in the default model.